Pathway: beta-Alanine metabolism - Staphylococcus xylosus C2a
KEGG pathway sxo00410
Organism: Staphylococcus xylosus C2a (Prokaryotes > Bacteria > Bacilli > Staphylococcus)
The steps and any description are KEGG's general ones. This genome's genes are matched to them by orthology.
Class: Metabolism > Metabolism of other amino acids

Reactions
* beta-Alanine <=> 3-Oxopropanoate. beta-Alanine + 2-Oxoglutarate <=> 3-Oxopropanoate + L-Glutamate (R00908, EC 2.6.1.19). Catalysed by 4-aminobutyrate aminotransferase: SXYL_00384; 4-aminobutyrate aminotransferase / (S)-3-amino-2-methylpropionate transaminase / 5-aminovalerate transaminase: SXYL_00217.
* beta-Alanine => Pantothenate. ATP + (R)-Pantoate + beta-Alanine <=> AMP + Diphosphate + Pantothenate (R02473, EC 6.3.2.1). Catalysed by pantoate--beta-alanine ligase: panC (SXYL_00169).
* L-Aspartate => beta-Alanine. L-Aspartate <=> beta-Alanine + CO2 (R00489, EC 4.1.1.11). Catalysed by aspartate 1-decarboxylase: panD (SXYL_01002).
* 3-Ureidopropionate <=> beta-Alanine. 3-Ureidopropionate + H2O <=> beta-Alanine + CO2 + Ammonia (R00905, EC 3.5.1.6). Catalysed by beta-ureidopropionase / N-carbamoyl-L-amino-acid hydrolase: amaB (SXYL_02497).
* 3-Aminopropanal => beta-Alanine. 3-Aminopropanal + NAD+ + H2O <=> beta-Alanine + NADH + H+ (R00904, EC 1.2.1.3). Catalysed by aldehyde dehydrogenase (NAD+): SXYL_02614, SXYL_00811.
* 4-Aminobutyraldehyde => 4-Aminobutanoate. 4-Aminobutyraldehyde + NAD+ + H2O <=> 4-Aminobutanoate + NADH + H+ (R02549, EC 1.2.1.3). Catalysed by aldehyde dehydrogenase (NAD+): SXYL_02614, SXYL_00811.
